Biosynthesis of unsaturated fatty acids in Clostridium thermocellum (strain DSM 1313 / LMG 6656 / LQ8)
Subsystem of Path2Models BMID000000142707, a genome-scale metabolic model of Clostridium thermocellum (strain DSM 1313 / LMG 6656 / LQ8). It holds 6 reactions and 5 genes.
The model assigns no subsystems; reactions are grouped by the KEGG pathway of their KEGG reaction, so a group may be only a fragment of its pathway. Arrows are two-way because the pipeline did not curate directions.

1. R07765, EC 1.3.1.93
   H(+) + NADH(2-) + (2E)-Octadecenoyl-[acp] <=> Octadecanoyl-[acyl-carrier protein] + NAD(+)  (intracellular)
   Genes: Clo1313_0720

2. R07764, EC 4.2.1.134
   H2O + (2E)-Octadecenoyl-[acp] <=> 3-Hydroxyoctadecanoyl-[acp]  (intracellular)
   Genes: Clo1313_0213

3. R07763, EC 1.1.1.100
   H(+) + 3-Oxostearoyl-[acp] + NADPH <=> 3-Hydroxyoctadecanoyl-[acp] + NADP(+)  (intracellular)
   Genes: Clo1313_1283

4. R07759, EC 1.1.1.-, 1.1.1.211, 1.1.1.330
   H(+) + 3-oxooctadecanoyl-CoA(4-) + NADPH <=> 3-hydroxyoctadecanoyl-CoA(4-) + NADP(+)  (intracellular)
   Genes: Clo1313_1283

5. R07762, EC 2.3.1.179, 2.3.1.199, 2.3.1.41
   CO(2) + 3-Oxostearoyl-[acp] + holo-[acyl-carrier protein] <=> carboxyacetyl-[acyl-carrier protein] + palmitoyl-[acyl-carrier protein]  (intracellular)
   Genes: Clo1313_1285

6. Palmitoyl-CoA hydrolase, EC 3.1.2.2, 3.1.2.22
   H2O + palmitoyl-CoA <=> H(+) + palmitate + CoA  (intracellular)
   Genes: Clo1313_1024